One subsystem of ModelinRefCondition_adn (SystemsBioinformatics/cbmpy), a genome-scale metabolic model of an organism or community that the file does not name: 12 reactions.
The model file names no subsystems; reactions are grouped by the subsystem or pathway that their identifiers have in BiGG, VMH, KEGG or MetaCyc, so a group may be only a fragment of its pathway.

1. 2-amino-4-hydroxy-6-hydroxymethyldihydropteridine diphosphokinase
   ATP + 2-Amino-4-hydroxy-6-hydroxymethyl-7,8-dihydropteridine → H+ + AMP + 2-Amino-4-hydroxy-6-hydroxymethyl-7,8-dihydropteridine diphosphate  (cytosol)

2. dihydropteroate synthase, EC 2.5.1.15
   2-Amino-4-hydroxy-6-hydroxymethyl-7,8-dihydropteridine diphosphate + 4-Aminobenzoate → Diphosphate + Dihydropteroate  (cytosol)

3. aminomethyltransferase
   H+ + 5-Formyltetrahydrofolate ⇌ H2O + 5,10-Methenyltetrahydrofolate  (cytosol)

4. methenyltetrahydrofolate cyclohydrolase, EC 1.5.1.15, 3.5.4.9
   H2O + 5,10-Methenyltetrahydrofolate ⇌ H+ + 10-Formyltetrahydrofolate  (cytosol)

5. formyltetrahydrofolate deformylase, EC 3.5.1.10
   H2O + 10-Formyltetrahydrofolate → H+ + 5,6,7,8-Tetrahydrofolate + Formate  (cytosol)

6. formate-tetrahydrofolate ligase, EC 6.3.4.3
   ATP + 5,6,7,8-Tetrahydrofolate + Formate → ADP + Phosphate + 10-Formyltetrahydrofolate  (cytosol)

7. Glycine Cleavage System, EC 1.4.4.2, 1.8.1.4, 2.1.2.10
   NAD+ + 5,6,7,8-Tetrahydrofolate + Glycine → NADH + CO2 + Ammonium + 5,10-Methylenetetrahydrofolate  (cytosol)

8. 5,10-methylenetetrahydrofolate reductase (NADH), EC 1.5.1.20
   2 H+ + NADH + 5,10-Methylenetetrahydrofolate → NAD+ + 5-Methyltetrahydrofolate  (cytosol)

9. methylenetetrahydrofolate dehydrogenase (NADP), EC 1.5.1.5
   NADP+ + 5,10-Methylenetetrahydrofolate → NADPH + 5,10-Methenyltetrahydrofolate  (cytosol)

10. methylenetetrahydrofolate dehydrogenase (NAD), EC 1.5.1.15
   NAD+ + 5,10-Methylenetetrahydrofolate → NADH + 5,10-Methenyltetrahydrofolate  (cytosol)

11. Tetrahydrofolate_L-glutamate gamma-ligase (ADP-forming), EC 6.3.2.17
   ATP + L-Glutamate + 5,6,7,8-Tetrahydrofolate ⇌ ADP + H+ + Phosphate + Tetrahydrofolyl-[Glu](2)  (cytosol)

12. Glycolaldehyde dehydrogenase, EC 1.2.1.21
   NAD+ + H2O + Glycolaldehyde → 2 H+ + NADH + Glycolate  (cytosol)

Subsystem: Folate Metabolism